Tyrosine metabolism - Cellulophaga lytica DSM 7489
KEGG pathway cly00350
Organism: Cellulophaga lytica DSM 7489 (Prokaryotes > Bacteria > Bacteroidota > Cellulophaga)
Derived from the reference map by orthology, which does not show that the pathway is active here.
Class: Metabolism > Amino acid metabolism

## Tyrosine degradation, tyrosine => homogentisate (module M00044, partly present)
(1) L-Tyrosine <=> 3-(4-Hydroxyphenyl)pyruvate. L-Tyrosine + 2-Oxoglutarate <=> 3-(4-Hydroxyphenyl)pyruvate + L-Glutamate (R00734, EC 2.6.1.1, 2.6.1.9). Catalysed by aspartate aminotransferase: Celly_0582, Celly_0638; histidinol-phosphate aminotransferase: Celly_2957.
(2) 3-(4-Hydroxyphenyl)pyruvate => Homogentisate. 3-(4-Hydroxyphenyl)pyruvate + Oxygen <=> Homogentisate + CO2 (R02521, EC 1.13.11.27). Catalysed by 4-hydroxyphenylpyruvate dioxygenase: Celly_1077.
(3) Homogentisate => 4-Maleylacetoacetate. Homogentisate + Oxygen <=> 4-Maleylacetoacetate (R02519, EC 1.13.11.5). Catalysed by homogentisate 1,2-dioxygenase: Celly_0865.
(4) 4-Maleylacetoacetate => 4-Fumarylacetoacetate. Reaction R03181. No gene is listed for this step.
(5) 4-Fumarylacetoacetate => Acetoacetate + Fumarate. Acetoacetate + Fumarate <=> 4-Fumarylacetoacetate + H2O (R01364, EC 3.7.1.2). Catalysed by fumarylacetoacetase: Celly_2655.

## Further reactions
  5-Carboxymethyl-2-hydroxymuconate <=> 5-Carboxy-2-oxohept-3-enedioate (R04379, EC 5.3.3.10). Catalysed by 5-carboxymethyl-2-hydroxymuconate isomerase: Celly_1552.
  Succinate semialdehyde => Succinate. Succinate semialdehyde + NAD+ + H2O <=> Succinate + NADH + H+ (R00713, EC 1.2.1.16). Catalysed by succinate-semialdehyde dehydrogenase / glutarate-semialdehyde dehydrogenase: Celly_1583, Celly_1806, Celly_2478.
  Succinate semialdehyde => Succinate. Succinate semialdehyde + NADP+ + H2O <=> Succinate + NADPH + H+ (R00714, EC 1.2.1.16, 1.2.1.79). Catalysed by succinate-semialdehyde dehydrogenase / glutarate-semialdehyde dehydrogenase: Celly_1583, Celly_1806, Celly_2478.
